A KEGG organism pathway
Organism: Providencia stuartii BE2467 (Prokaryotes > Bacteria > Enterobacteria > Providencia)
The steps and any description are KEGG's general ones. This genome's genes are matched to them by orthology.
Only part of this genome's gene assignments is listed here.

Reaction sequence 1
1. 3,4-Dihydroxyphenylacetate <=> 2-Hydroxy-5-carboxymethylmuconate semialdehyde. 3,4-Dihydroxyphenylacetate + Oxygen <=> 2-Hydroxy-5-carboxymethylmuconate semialdehyde (R03303, EC 1.13.11.15). Catalysed by 3,4-dihydroxyphenylacetate 2,3-dioxygenase: BGK56_09480.
2. 2-Hydroxy-5-carboxymethylmuconate semialdehyde <=> 5-Carboxymethyl-2-hydroxymuconate. 2-Hydroxy-5-carboxymethylmuconate semialdehyde + NAD+ + H2O <=> 5-Carboxymethyl-2-hydroxymuconate + NADH + H+ (R04418, EC 1.2.1.60). Catalysed by 5-carboxymethyl-2-hydroxymuconic-semialdehyde dehydrogenase: BGK56_09475.
3. 5-Carboxymethyl-2-hydroxymuconate <=> 5-Carboxy-2-oxohept-3-enedioate (R04379, EC 5.3.3.10). Catalysed by 5-carboxymethyl-2-hydroxymuconate isomerase: BGK56_09485.
4. 5-Carboxy-2-oxohept-3-enedioate => 2-Hydroxyhepta-2,4-dienedioate. 5-Carboxy-2-oxohept-3-enedioate <=> 2-Hydroxyhepta-2,4-dienedioate + CO2 (R04380, EC 4.1.1.68). Catalysed by 5-oxopent-3-ene-1,2,5-tricarboxylate decarboxylase / 2-hydroxyhepta-2,4-diene-1,7-dioate isomerase: BGK56_09465, BGK56_09470.
5. 2-Hydroxyhepta-2,4-dienedioate <=> 2-Oxohept-3-enedioate. 2-Oxohept-3-enedioate <=> 2-Hydroxyhepta-2,4-dienedioate (R04134, EC 5.3.3.-). Catalysed by 5-oxopent-3-ene-1,2,5-tricarboxylate decarboxylase / 2-hydroxyhepta-2,4-diene-1,7-dioate isomerase: BGK56_09465, BGK56_09470.

Further reactions
* L-Tyrosine <=> 3-(4-Hydroxyphenyl)pyruvate. L-Tyrosine + 2-Oxoglutarate <=> 3-(4-Hydroxyphenyl)pyruvate + L-Glutamate (R00734, EC 2.6.1.1, 2.6.1.57, 2.6.1.9). Catalysed by aspartate aminotransferase: BGK56_19550; histidinol-phosphate aminotransferase: BGK56_04310, BGK56_19130; aromatic-amino-acid transaminase: BGK56_11000.
* 3,4-Dihydroxyphenylacetaldehyde => 3,4-Dihydroxyphenylacetate. 3,4-Dihydroxyphenylacetaldehyde + NAD+ + H2O <=> 3,4-Dihydroxyphenylacetate + NADH + H+ (R03300, EC 1.2.1.39). Catalysed by phenylacetaldehyde dehydrogenase: BGK56_10670.
* 4-Hydroxyphenylacetaldehyde <=> 4-Hydroxyphenylacetate. 4-Hydroxyphenylacetaldehyde + NAD+ + H2O <=> 4-Hydroxyphenylacetate + NADH + H+ (R02695, EC 1.2.1.39). Catalysed by phenylacetaldehyde dehydrogenase: BGK56_10670.
* 4-Hydroxyphenylacetate => 3,4-Dihydroxyphenylacetate. 4-Hydroxyphenylacetate + Oxygen + NADH + H+ <=> 3,4-Dihydroxyphenylacetate + NAD+ + H2O (R02698, EC 1.14.14.9). Catalysed by 4-hydroxyphenylacetate 3-monooxygenase: BGK56_09560; flavin reductase (NADH): BGK56_09565.
* 2,4-Dihydroxyhept-2-enedioate => Succinate semialdehyde. Succinate semialdehyde + Pyruvate <=> 2,4-Dihydroxyhept-2-enedioate (R01647, EC 4.1.2.52). Catalysed by 4-hydroxy-2-oxoheptanedioate aldolase: BGK56_09505.
* Succinate semialdehyde => Succinate. Succinate semialdehyde + NAD+ + H2O <=> Succinate + NADH + H+ (R00713, EC 1.2.1.16). Catalysed by succinate-semialdehyde dehydrogenase / glutarate-semialdehyde dehydrogenase: gabD (BGK56_09495), gabD (BGK56_10530).
* Succinate semialdehyde => Succinate. Succinate semialdehyde + NADP+ + H2O <=> Succinate + NADPH + H+ (R00714, EC 1.2.1.16, 1.2.1.79). Catalysed by succinate-semialdehyde dehydrogenase / glutarate-semialdehyde dehydrogenase: gabD.
* 3-Hydroxyphenylacetate => 3,4-Dihydroxyphenylacetate. 3-Hydroxyphenylacetate + Oxygen + NADH + H+ <=> 3,4-Dihydroxyphenylacetate + NAD+ + H2O (R03299, EC 1.14.14.9). Catalysed by 4-hydroxyphenylacetate 3-monooxygenase: BGK56_09560; flavin reductase (NADH): BGK56_09565.
* 3,4-Dihydroxyphenylethyleneglycol <=> 3,4-Dihydroxymandelaldehyde. 3,4-Dihydroxyphenylethyleneglycol + NAD+ <=> 3,4-Dihydroxymandelaldehyde + NADH + H+ (R04880, EC 1.1.1.1). Catalysed by S-(hydroxymethyl)glutathione dehydrogenase / alcohol dehydrogenase: BGK56_02775, BGK56_21440; acetaldehyde dehydrogenase / alcohol dehydrogenase: BGK56_03605.

This pathway is Tyrosine metabolism - Providencia stuartii BE2467.
KEGG pathway psta00350
Class: Metabolism > Amino acid metabolism

Modules complete in this genome
* Homoprotocatechuate degradation, homoprotocatechuate => 2-oxohept-3-enedioate (M00533)
